Nucleotide Metabolism in an organism or community that the file does not name
Subsystem of JX_bin_10_pep (JianfengLiu1/Biohydrogen_GEMs_iMeta), a genome-scale metabolic model of an organism or community that the file does not name. It holds 19 reactions and 7 genes.
The model file names no subsystems; reactions are grouped by the subsystem or pathway that their identifiers have in BiGG, VMH, KEGG or MetaCyc, so a group may be only a fragment of its pathway.

1. Adenylate kinase (Inorganic triphosphate) (ADK2), EC 2.7.4.3
   AMP + Inorganic triphosphate <-> ADP + Diphosphate  (cytosol)
   Genes: JX_bin_10_GM001131
   MetaNetX MNXR95451

2. Adenylate kinase (Inorganic triphosphate) (ADK2_1)
   AMP + Inorganic triphosphate <-> ADP + Diphosphate  (cytosol)
   Genes: JX_bin_10_GM001131

3. Aspartate carbamoyltransferase (ASPCT_2)
   L-Aspartate + Carbamoyl phosphate -> N-Carbamoyl-L-aspartate + H+ + Phosphate  (cytosol)
   Genes: JX_bin_10_GM000526

4. DTTP cytidine 5'-phosphotransferase (CDDTPP)
   Cytidine + DTTP <-> CMP + DTDP + H+  (cytosol)

5. CMP deaminase (CMPDAi), EC 3.5.4.12
   CMP + H2O + H+ -> Ammonium + UMP  (cytosol)
   Genes: JX_bin_10_GM001021
   MetaNetX MNXR96803

6. CTP synthase  NH3 (CTPS1), EC 6.3.4.2
   ATP + Ammonium + UTP -> ADP + CTP + 2 H+ + Phosphate  (cytosol)
   Genes: JX_bin_10_GM000639
   Rhea 16597, 16598; KEGG R00571; MetaNetX MNXR96944

7. Dihydoorotic acid dehydrogenase NAD (DHORD6)
   (S)-Dihydroorotate + NAD+ -> H+ + NADH + Orotate  (cytosol)
   Genes: JX_bin_10_GM000523

8. Deoxyuridine phosphorylase (DURIPP_1)
   Deoxyuridine + Phosphate <-> 2-Deoxy-D-ribose 1-phosphate + Uracil  (cytosol)
   Genes: JX_bin_10_GM001003 or JX_bin_10_GM001342

9. Purine-nucleoside phosphorylase (Deoxyadenosine) (PUNP2_1)
   Deoxyadenosine + Phosphate <-> 2-Deoxy-D-ribose 1-phosphate + Adenine  (cytosol)
   Genes: JX_bin_10_GM001003

10. Purine-nucleoside phosphorylase (Deoxyguanosine) (PUNP4_1)
   Deoxyguanosine + Phosphate <-> 2-Deoxy-D-ribose 1-phosphate + Guanine  (cytosol)
   Genes: JX_bin_10_GM001003

11. Purine-nucleoside phosphorylase (Deoxyinosine) (PUNP6_1)
   Deoxyinosine + Phosphate <-> 2-Deoxy-D-ribose 1-phosphate + Hypoxanthine  (cytosol)
   Genes: JX_bin_10_GM001003

12. Purine-nucleoside phosphorylase (Inosine) (PUNP5_1)
   Inosine + Phosphate <-> Hypoxanthine + Alpha-D-Ribose 1-phosphate  (cytosol)
   Genes: JX_bin_10_GM001003

13. Purine-nucleoside phosphorylase (Adenosine) (PUNP1_1)
   Adenosine + Phosphate <-> Adenine + Alpha-D-Ribose 1-phosphate  (cytosol)
   Genes: JX_bin_10_GM001003

14. Purine-nucleoside phosphorylase (Xanthosine) (PUNP7_1)
   Phosphate + Xanthosine <-> Alpha-D-Ribose 1-phosphate + Xanthine  (cytosol)
   Genes: JX_bin_10_GM001003

15. Pyrimidine-nucleoside phosphorylase (cytosine) (PYNP1_1)
   Cytidine + Phosphate <-> Cytosine + Alpha-D-Ribose 1-phosphate  (cytosol)
   Genes: JX_bin_10_GM001342

16. Nicotinamide adenine dinucleotide phosphate cyclase (NADPC)
   NADP+ -> 3',5'-cyclic adenosine monophosphate-2'-phosphate + NMN  (cytosol)
   MetaNetX MNXR101889

17. 3',5'-cyclic adenylate-2'-phosphate 2'-phosphatase (CAMPP)
   3',5'-cyclic adenosine monophosphate-2'-phosphate + H2O -> CAMP + H+ + Phosphate  (cytosol)
   MetaNetX MNXR96447

18. Purine-nucleoside phosphorylase (Guanosine) (PUNP3_1)
   Guanosine + Phosphate -> Guanine + Alpha-D-Ribose 1-phosphate  (cytosol)
   Genes: JX_bin_10_GM001003

19. Pyrimidine-nucleoside phosphorylase (uracil) (PYNP2r_1)
   Phosphate + Uridine -> Alpha-D-Ribose 1-phosphate + Uracil  (cytosol)
   Genes: JX_bin_10_GM001342